One subsystem of 364 (emmaatlls/git_repository_emma), a genome-scale metabolic model of an organism or community that the file does not name: 22 reactions and 32 genes.
The model file names no subsystems; reactions are grouped by the subsystem or pathway that their identifiers have in BiGG, VMH, KEGG or MetaCyc, so a group may be only a fragment of its pathway.

1. Enolase, EC 4.2.1.11
   D-Glycerate 2-phosphate ⇌ H2O + Phosphoenolpyruvate  (cytosol)
   Genes: POLKBP_01086

2. Pyruvate kinase, EC 2.7.1.40
   ADP + H+ + Phosphoenolpyruvate → ATP + Pyruvate  (cytosol)
   Genes: POLKBP_00546 or POLKBP_02646

3. L-lactate dehydrogenase, EC 1.1.1.27
   L-Lactate + NAD+ ⇌ H+ + NADH + Pyruvate  (cytosol)
   Genes: POLKBP_01824

4. Pyruvate dehydrogenase, EC 1.2.1.51, 1.2.4.1, 1.8.1.4, 2.3.1.12
   CoA + NAD+ + Pyruvate → Acetyl-CoA + CO2 + NADH  (cytosol)
   Genes: POLKBP_00070 or POLKBP_03170 or (POLKBP_00070 and POLKBP_02023) or (POLKBP_01659 and POLKBP_03170) or (POLKBP_02939 and POLKBP_02941) or (POLKBP_03169 and POLKBP_03170 and POLKBP_03172)

5. Phosphoenolpyruvate synthase, EC 2.7.9.2
   ATP + H2O + Pyruvate → AMP + 2 H+ + Phosphoenolpyruvate + Phosphate  (cytosol)
   Genes: POLKBP_00558 or POLKBP_01886

6. Glucose-1-phosphatase, EC 3.1.3.10
   D-Glucose 1-phosphate + H2O → D-Glucose + Phosphate  (cytosol)
   Genes: POLKBP_02712 or POLKBP_03199

7. Aldose 1-epimerase (glucose)
   D-Glucose (glc__bD_c) ⇌ D-Glucose (glc__D_c)  (cytosol)
   Genes: POLKBP_01596

8. Hexokinase (D-glucose:ATP), EC 2.7.1.1, 2.7.1.2
   ATP + D-Glucose → ADP + D-Glucose 6-phosphate + H+  (cytosol)
   Genes: POLKBP_01146 or POLKBP_01314

9. Glucose-6-phosphate isomerase, EC 5.3.1.9
   D-Glucose 6-phosphate ⇌ D-Fructose 6-phosphate  (cytosol)
   Genes: POLKBP_01137

10. Glucose 6 phosphate isomerase, EC 5.3.1.9
   Beta D glucose 6 phosphate ⇌ D-Fructose 6-phosphate  (cytosol)
   Genes: POLKBP_01137

11. Phosphofructokinase, EC 2.7.1.11
   ATP + D-Fructose 6-phosphate → ADP + D-Fructose 1,6-bisphosphate + H+  (cytosol)
   Genes: POLKBP_02723

12. Fructose-bisphosphate aldolase, EC 4.1.2.13
   D-Fructose 1,6-bisphosphate ⇌ Dihydroxyacetone phosphate + Glyceraldehyde 3-phosphate  (cytosol)
   Genes: POLKBP_02645

13. Triose-phosphate isomerase, EC 5.3.1.1
   Dihydroxyacetone phosphate ⇌ Glyceraldehyde 3-phosphate  (cytosol)
   Genes: POLKBP_02236

14. Glyceraldehyde-3-phosphate dehydrogenase, EC 1.2.1.12, 1.2.1.59
   Glyceraldehyde 3-phosphate + NAD+ + Phosphate ⇌ 3-Phospho-D-glyceroyl phosphate + H+ + NADH  (cytosol)
   Genes: POLKBP_02651

15. Glyceraldehyde-3-phosphate dehydrogenase (NAD(P)+) (phosphorylating), EC 1.2.1.13, 1.2.1.59
   3-Phospho-D-glyceroyl phosphate + H+ + NADPH → Glyceraldehyde 3-phosphate + NADP+ + Phosphate  (cytosol)
   Genes: POLKBP_01655

16. Phosphoglycerate kinase, EC 2.7.2.3
   3-Phospho-D-glycerate + ATP ⇌ 3-Phospho-D-glyceroyl phosphate + ADP  (cytosol)
   Genes: POLKBP_02648

17. Fructose-bisphosphatase, EC 3.1.3.11
   D-Fructose 1,6-bisphosphate + H2O → D-Fructose 6-phosphate + Phosphate  (cytosol)
   Genes: POLKBP_03199 or POLKBP_03476

18. Glucose-6-phosphateisomerase,glycosome
   Alpha-D-glucose 6 phosphate ⇌ D-Fructose 6-phosphate  (cytosol)
   Genes: POLKBP_01137

19. Glucose-1-phosphate adenylyltransferase, EC 2.7.7.27
   ATP + D-Glucose 1-phosphate + H+ → ADPglucose + Diphosphate  (cytosol)
   Genes: POLKBP_01253

20. Phosphoglycerate mutase, EC 5.4.2.1, 5.4.2.11, 5.4.2.12
   D-Glycerate 2-phosphate ⇌ 3-Phospho-D-glycerate  (cytosol)
   Genes: POLKBP_00477 or POLKBP_00851 or POLKBP_01349

21. 1,4-alpha-glucan branching enzyme (glycogen -> bglycogen), EC 2.4.1.18
   Glycogen C6H10O5 → Branching glycogen  (cytosol)
   Genes: POLKBP_01747

22. Glycogen debranching enzyme (bglycogen -> glycogen), EC 2.4.1.18
   Branching glycogen → Glycogen C6H10O5  (cytosol)

Genes: POLKBP_01086, POLKBP_02645, POLKBP_03199, POLKBP_03476, POLKBP_02712, POLKBP_01137, POLKBP_01596, POLKBP_02651, POLKBP_01655, POLKBP_01747, POLKBP_01253, POLKBP_01146, POLKBP_01314, POLKBP_01824, POLKBP_00070, POLKBP_03170, POLKBP_02023, POLKBP_01659, POLKBP_02939, POLKBP_02941, POLKBP_03169, POLKBP_03172, POLKBP_02723, POLKBP_02648, POLKBP_00477, POLKBP_00851, POLKBP_01349, POLKBP_00558, POLKBP_01886, POLKBP_00546, POLKBP_02646, POLKBP_02236

Subsystem: Glycolysis / Gluconeogenesis